One subsystem of Halomonas_elongata_ModelV3 (EnuhBlaise/Halomonas-elongata-Genome-Scale-Model), a genome-scale metabolic model of Halomonas elongata: 19 reactions and 27 genes.
The model file names no subsystems; reactions are grouped by the subsystem or pathway that their identifiers have in BiGG, VMH, KEGG or MetaCyc, so a group may be only a fragment of its pathway.

reaction | equation | compartment | EC | gene rule | PMID
3-deoxy-D-arabino-heptulosonate 7-phosphate synthetase | D-Erythrose 4-phosphate + H2O + Phosphoenolpyruvate → 2-Dehydro-3-deoxy-D-arabino-heptonate 7-phosphate + Phosphate | cytosol | 2.5.1.54 | fig_6666666_879901_peg_1754 or fig_6666666_879901_peg_2431 | -
3-dehydroquinate synthase | 2-Dehydro-3-deoxy-D-arabino-heptonate 7-phosphate → 3-Dehydroquinate + Phosphate | cytosol | 4.2.3.4 | fig_6666666_879901_peg_2461 | -
3-dehydroquinate dehydratase, irreversible | 3-Dehydroquinate → 3-Dehydroshikimate + H2O | cytosol | 4.2.1.10 | fig_6666666_879901_peg_3292 or fig_6666666_879901_peg_414 | -
Shikimate dehydrogenase | 3-Dehydroshikimate + H+ + NADPH ⇌ NADP+ + Shikimate | cytosol | 1.1.1.282 | fig_6666666_879901_peg_1427 or fig_6666666_879901_peg_3293 | -
Shikimate kinase | ATP + Shikimate → ADP + H+ + Shikimate 5-phosphate | cytosol | 2.7.1.71 | fig_6666666_879901_peg_2460 | -
3-phosphoshikimate 1-carboxyvinyltransferase | Phosphoenolpyruvate + Shikimate 5-phosphate ⇌ 5-O-(1-Carboxyvinyl)-3-phosphoshikimate + Phosphate | cytosol | 2.5.1.19 | fig_6666666_879901_peg_285 | -
Chorismate synthase | 5-O-(1-Carboxyvinyl)-3-phosphoshikimate → Chorismate + Phosphate | cytosol | 4.2.3.5 | fig_6666666_879901_peg_499 | -
Anthranilate synthase | Chorismate + L-Glutamine → Anthranilate + L-Glutamate + H+ + Pyruvate | cytosol | 4.1.3.27 | fig_6666666_879901_peg_2195 or fig_6666666_879901_peg_522 or (fig_6666666_879901_peg_521 and fig_6666666_879901_peg_522) | -
Anthranilate phosphoribosyltransferase | Anthranilate + 5-Phospho-alpha-D-ribose 1-diphosphate → Diphosphate + N-(5-Phospho-D-ribosyl)anthranilate | cytosol | 2.4.2.18 | fig_6666666_879901_peg_523 | -
Phosphoribosylanthranilate isomerase (irreversible) | N-(5-Phospho-D-ribosyl)anthranilate → 1-(2-Carboxyphenylamino)-1-deoxy-D-ribulose 5-phosphate | cytosol | 5.3.1.24 | fig_6666666_879901_peg_85 | -
Indole-3-glycerol-phosphate synthase | 1-(2-Carboxyphenylamino)-1-deoxy-D-ribulose 5-phosphate + H+ → C'-(3-Indolyl)-glycerol 3-phosphate + CO2 + H2O | cytosol | 4.1.1.48 | fig_6666666_879901_peg_524 | -
Tryptophan synthase (indoleglycerol phosphate) | C'-(3-Indolyl)-glycerol 3-phosphate + L-Serine → Glyceraldehyde 3-phosphate + H2O + L-Tryptophan | cytosol | 4.2.1.20 | fig_6666666_879901_peg_84 or (fig_6666666_879901_peg_4061 and fig_6666666_879901_peg_4062) | -
Tryptophan synthase (indoleglycerol phosphate) | C'-(3-Indolyl)-glycerol 3-phosphate → Glyceraldehyde 3-phosphate + Indole | cytosol | 4.2.1.20 | fig_6666666_879901_peg_4061 | -
Tryptophan synthase (indole) | Indole + L-Serine → H2O + L-Tryptophan | cytosol | 4.2.1.20 | fig_6666666_879901_peg_4062 | -
Phenylalanine transaminase | 2-Oxoglutarate + L-Phenylalanine ⇌ L-Glutamate + Phenylpyruvate | cytosol | 2.6.1.9 | fig_6666666_879901_peg_1319 or fig_6666666_879901_peg_1624 or fig_6666666_879901_peg_2661 or fig_6666666_879901_peg_3597 or fig_6666666_879901_peg_69 or fig_6666666_879901_peg_753 or fig_6666666_879901_peg_935 | -
Tyrosine transaminase | 2-Oxoglutarate + L-Tyrosine ⇌ 3-(4-Hydroxyphenyl)pyruvate + L-Glutamate | cytosol | 2.6.1.1, 2.6.1.5, 2.6.1.57 | fig_6666666_879901_peg_1319 or fig_6666666_879901_peg_1624 or fig_6666666_879901_peg_2661 or fig_6666666_879901_peg_3597 or fig_6666666_879901_peg_69 | -
Chorismate mutase | Chorismate → Prephenate | cytosol | 5.4.99.5 | fig_6666666_879901_peg_286 | -
Prephenate dehydrogenase | NAD+ + Prephenate → 3-(4-Hydroxyphenyl)pyruvate + CO2 + NADH | cytosol | 1.3.1.12 | fig_6666666_879901_peg_285 | -
Prephenate dehydratase | H+ + Prephenate → CO2 + H2O + Phenylpyruvate | cytosol | 4.2.1.91 | fig_6666666_879901_peg_286 | -

Genes: fig_6666666_879901_peg_523, fig_6666666_879901_peg_2195, fig_6666666_879901_peg_522, fig_6666666_879901_peg_521, fig_6666666_879901_peg_286, fig_6666666_879901_peg_499, fig_6666666_879901_peg_1754, fig_6666666_879901_peg_2431, fig_6666666_879901_peg_2461, fig_6666666_879901_peg_3292, fig_6666666_879901_peg_414, fig_6666666_879901_peg_524, fig_6666666_879901_peg_1319, fig_6666666_879901_peg_1624, fig_6666666_879901_peg_2661, fig_6666666_879901_peg_3597, fig_6666666_879901_peg_69, fig_6666666_879901_peg_753, fig_6666666_879901_peg_935, fig_6666666_879901_peg_285, fig_6666666_879901_peg_85, fig_6666666_879901_peg_1427, fig_6666666_879901_peg_3293, fig_6666666_879901_peg_2460, fig_6666666_879901_peg_84, fig_6666666_879901_peg_4061, fig_6666666_879901_peg_4062

Subsystem: Tyrosine, Tryptophan, and Phenylalanine Metabolism